Amino sugar and nucleotide sugar metabolism in an organism or community that the file does not name
Subsystem of bin31.fa_assembly.RAST.mdl (vicru93/Community-scale-metabolic-modelling-in-AD), a genome-scale metabolic model of an organism or community that the file does not name. It holds 8 reactions and 9 genes.
The model file names no subsystems; reactions are grouped by the subsystem or pathway that their identifiers have in BiGG, VMH, KEGG or MetaCyc, so a group may be only a fragment of its pathway.

reaction | equation | compartment | EC | gene rule | PMID
rxn03638_c0: Acetyl-CoA:D-glucosamine-1-phosphate N-acetyltransferase | Acetyl-CoA + D-Glucosamine1-phosphate => CoA + H+ + N-Acetyl-D-glucosamine1-phosphate | cytosol | 2.3.1.157 | bin31.fa_assembly.RAST.CDS.849 | -
rxn00293_c0: UTP:N-acetyl-alpha-D-glucosamine-1-phosphate uridylyltransferase | UTP + N-Acetyl-D-glucosamine1-phosphate => PPi + UDP-N-acetylglucosamine | cytosol | 2.7.7.23 | bin31.fa_assembly.RAST.CDS.849 | -
rxn00292_c0: UDP-N-acetyl-D-glucosamine 2-epimerase | H2O + UDP-N-acetylglucosamine => UDP + N-Acetyl-D-mannosamine | cytosol | 3.2.1.183, 5.1.3.14 | bin31.fa_assembly.RAST.CDS.154_mRNA and bin31.fa_assembly.RAST.CDS.154 | -
rxn01316_c0: phosphoenolpyruvate:N-acetyl-D-mannosamine C-(1-carboxyvinyl)transferase (phosphate-hydrolysing, 2-carboxy-2-oxoethyl-forming) | H2O + Phosphoenolpyruvate + N-Acetyl-D-mannosamine => Phosphate + Neu5Ac | cytosol | 2.5.1.56, 4.1.3.19 | bin31.fa_assembly.RAST.CDS.653 and bin31.fa_assembly.RAST.CDS.783 | -
rxn00297_c0: UDP-N-acetyl-D-glucosamine 2-epimerase | UDP-N-acetylglucosamine <=> UDP-N-acetyl-D-mannosamine | cytosol | 5.1.3.14 | bin31.fa_assembly.RAST.CDS.154_mRNA and bin31.fa_assembly.RAST.CDS.154 | -
rxn00298_c0: UDP-N-acetyl-D-glucosamine:NAD+ 6-oxidoreductase | H2O + 2 NAD + UDP-N-acetylglucosamine <=> 2 NADH + 3 H+ + UDP-N-acetyl-D-glucosaminouronate | cytosol | 1.1.1.136 | bin31.fa_assembly.RAST.CDS.1572_mRNA and bin31.fa_assembly.RAST.CDS.1572 | -
rxn00295_c0: UDP-N-acetyl-D-glucosamine 4-epimerase | UDP-N-acetylglucosamine => UDP-N-acetyl-D-galactosamine | cytosol | 5.1.3.7, 5.1.3.2 | - | -
rxn01485_c0: D-Glucosamine 1-phosphate 1,6-phosphomutase | D-Glucosamine1-phosphate <=> D-Glucosamine phosphate | cytosol | 5.4.2.10 | bin31.fa_assembly.RAST.CDS.850 and bin31.fa_assembly.RAST.CDS.850_mRNA | -

Genes: bin31.fa_assembly.RAST.CDS.154_mRNA, bin31.fa_assembly.RAST.CDS.154, bin31.fa_assembly.RAST.CDS.653, bin31.fa_assembly.RAST.CDS.783, bin31.fa_assembly.RAST.CDS.1572_mRNA, bin31.fa_assembly.RAST.CDS.1572, bin31.fa_assembly.RAST.CDS.849, bin31.fa_assembly.RAST.CDS.850, bin31.fa_assembly.RAST.CDS.850_mRNA